Reactions with no subsystem in an organism or community that the file does not name (part 97 of 494)
Subsystem of ME_matrix_GlcAer_WT (opencobra/cobratoolbox), a genome-scale metabolic model of an organism or community that the file does not name. It holds 61636 reactions.

- 267 EF-G.GTP + 27 EF-Tu.GTP.ala1-tRNA + 13 EF-Tu.GTP.ala2-tRNA + 11 EF-Tu.GTP.arg1-tRNA + 9 EF-Tu.GTP.asn1-tRNA + 13 EF-Tu.GTP.asp1-tRNA + 3 EF-Tu.GTP.cysT-tRNA + 8 EF-Tu.GTP.gln1-tRNA + 4 EF-Tu.GTP.gln2-tRNA + 17 EF-Tu.GTP.glu1-tRNA + 17 EF-Tu.GTP.gly1-tRNA + 2 EF-Tu.GTP.glyT-tRNA + 4 EF-Tu.GTP.hisR-tRNA + 19 EF-Tu.GTP.ile1-tRNA + EF-Tu.GTP.ile2-tRNA + 16 EF-Tu.GTP.leu1-tRNA + 6 EF-Tu.GTP.leu2-tRNA + 2 EF-Tu.GTP.leuU-tRNA + EF-Tu.GTP.leuW-tRNA + 2 EF-Tu.GTP.leuZ-tRNA + 13 EF-Tu.GTP.lys1-tRNA + 4 EF-Tu.GTP.met1-tRNA + 12 EF-Tu.GTP.phe1-tRNA + 7 EF-Tu.GTP.pro1-tRNA + 3 EF-Tu.GTP.pro2-tRNA + 4 EF-Tu.GTP.proL-tRNA + 5 EF-Tu.GTP.proM-tRNA + 3 EF-Tu.GTP.ser1-tRNA + 3 EF-Tu.GTP.ser2-tRNA + 2 EF-Tu.GTP.ser3-tRNA + 2 EF-Tu.GTP.serT-tRNA + EF-Tu.GTP.serV-tRNA + 3 EF-Tu.GTP.thr1-tRNA + 2 EF-Tu.GTP.thr2-tRNA + 4 EF-Tu.GTP.thr3-tRNA + 7 EF-Tu.GTP.tyr1-tRNA + 7 EF-Tu.GTP.val1-tRNA + 4 EF-Tu.GTP.val2-tRNA + 6 EF-Tu.GTP.val3-tRNA + 1335 mg2 + rib_ini_b1260_1 -> rib_70_elo1_b1260_1_cplx. tl_elo_b1260_1_rib1, no gene assigned.
- 266 H2O + rib_70_elo1_b1260_1_cplx -> 266 EF-G.GDP + 266 EF-Tu.GDP + 27 ala1_tRNA + 13 ala2_tRNA + 11 arg1_tRNA + 9 asn1_tRNA + 13 asp1_tRNA + 3 cysT_tRNA + fmet_tRNA + 8 gln1_tRNA + 4 gln2_tRNA + 17 glu1_tRNA + 17 gly1_tRNA + 2 glyT_tRNA + 532 H+ + 4 hisR_tRNA + 19 ile1_tRNA + ile2_tRNA + 16 leu1_tRNA + 6 leu2_tRNA + 2 leuU_tRNA + leuW_tRNA + 2 leuZ_tRNA + 13 lys1_tRNA + 4 met1_tRNA + 1335 mg2 + 12 phe1_tRNA + 532 Phosphate + 7 pro1_tRNA + 3 pro2_tRNA + 4 proL_tRNA + 5 proM_tRNA + rib_70_elo2_b1260_1_cplx + 3 ser1_tRNA + 3 ser2_tRNA + 2 ser3_tRNA + 2 serT_tRNA + 3 thr1_tRNA + 2 thr2_tRNA + 4 thr3_tRNA + 7 tyr1_tRNA + 7 val1_tRNA + 4 val2_tRNA + 6 val3_tRNA. tl_elo_b1260_1_rib2, no gene assigned.
- 1869 EF-G.GTP + 189 EF-Tu.GTP.ala1-tRNA + 91 EF-Tu.GTP.ala2-tRNA + 77 EF-Tu.GTP.arg1-tRNA + 63 EF-Tu.GTP.asn1-tRNA + 91 EF-Tu.GTP.asp1-tRNA + 21 EF-Tu.GTP.cysT-tRNA + 56 EF-Tu.GTP.gln1-tRNA + 28 EF-Tu.GTP.gln2-tRNA + 119 EF-Tu.GTP.glu1-tRNA + 119 EF-Tu.GTP.gly1-tRNA + 14 EF-Tu.GTP.glyT-tRNA + 28 EF-Tu.GTP.hisR-tRNA + 133 EF-Tu.GTP.ile1-tRNA + 7 EF-Tu.GTP.ile2-tRNA + 112 EF-Tu.GTP.leu1-tRNA + 42 EF-Tu.GTP.leu2-tRNA + 14 EF-Tu.GTP.leuU-tRNA + 7 EF-Tu.GTP.leuW-tRNA + 14 EF-Tu.GTP.leuZ-tRNA + 91 EF-Tu.GTP.lys1-tRNA + 28 EF-Tu.GTP.met1-tRNA + 84 EF-Tu.GTP.phe1-tRNA + 49 EF-Tu.GTP.pro1-tRNA + 21 EF-Tu.GTP.pro2-tRNA + 28 EF-Tu.GTP.proL-tRNA + 35 EF-Tu.GTP.proM-tRNA + 21 EF-Tu.GTP.ser1-tRNA + 21 EF-Tu.GTP.ser2-tRNA + 14 EF-Tu.GTP.ser3-tRNA + 14 EF-Tu.GTP.serT-tRNA + 7 EF-Tu.GTP.serV-tRNA + 21 EF-Tu.GTP.thr1-tRNA + 14 EF-Tu.GTP.thr2-tRNA + 28 EF-Tu.GTP.thr3-tRNA + 49 EF-Tu.GTP.tyr1-tRNA + 49 EF-Tu.GTP.val1-tRNA + 28 EF-Tu.GTP.val2-tRNA + 42 EF-Tu.GTP.val3-tRNA + 9345 mg2 + rib_ini_b1260_7 -> rib_70_elo1_b1260_7_cplx. tl_elo_b1260_7_rib1, no gene assigned.
- 1862 H2O + rib_70_elo1_b1260_7_cplx -> 1862 EF-G.GDP + 1862 EF-Tu.GDP + 189 ala1_tRNA + 91 ala2_tRNA + 77 arg1_tRNA + 63 asn1_tRNA + 91 asp1_tRNA + 21 cysT_tRNA + 7 fmet_tRNA + 56 gln1_tRNA + 28 gln2_tRNA + 119 glu1_tRNA + 119 gly1_tRNA + 14 glyT_tRNA + 3724 H+ + 28 hisR_tRNA + 133 ile1_tRNA + 7 ile2_tRNA + 112 leu1_tRNA + 42 leu2_tRNA + 14 leuU_tRNA + 7 leuW_tRNA + 14 leuZ_tRNA + 91 lys1_tRNA + 28 met1_tRNA + 9345 mg2 + 84 phe1_tRNA + 3724 Phosphate + 49 pro1_tRNA + 21 pro2_tRNA + 28 proL_tRNA + 35 proM_tRNA + rib_70_elo2_b1260_7_cplx + 21 ser1_tRNA + 21 ser2_tRNA + 14 ser3_tRNA + 14 serT_tRNA + 21 thr1_tRNA + 14 thr2_tRNA + 28 thr3_tRNA + 49 tyr1_tRNA + 49 val1_tRNA + 28 val2_tRNA + 42 val3_tRNA. tl_elo_b1260_7_rib2, no gene assigned.
- 4356 EF-G.GTP + 264 EF-Tu.GTP.ala1-tRNA + 187 EF-Tu.GTP.ala2-tRNA + 165 EF-Tu.GTP.arg1-tRNA + 11 EF-Tu.GTP.argU-tRNA + 22 EF-Tu.GTP.argX-tRNA + 154 EF-Tu.GTP.asn1-tRNA + 187 EF-Tu.GTP.asp1-tRNA + 55 EF-Tu.GTP.cysT-tRNA + 132 EF-Tu.GTP.gln1-tRNA + 44 EF-Tu.GTP.gln2-tRNA + 330 EF-Tu.GTP.glu1-tRNA + 385 EF-Tu.GTP.gly1-tRNA + 22 EF-Tu.GTP.glyT-tRNA + 66 EF-Tu.GTP.glyU-tRNA + 154 EF-Tu.GTP.hisR-tRNA + 253 EF-Tu.GTP.ile1-tRNA + 264 EF-Tu.GTP.leu1-tRNA + 44 EF-Tu.GTP.leu2-tRNA + 77 EF-Tu.GTP.leuU-tRNA + 22 EF-Tu.GTP.leuW-tRNA + 22 EF-Tu.GTP.leuZ-tRNA + 198 EF-Tu.GTP.lys1-tRNA + 154 EF-Tu.GTP.met1-tRNA + 143 EF-Tu.GTP.phe1-tRNA + 99 EF-Tu.GTP.pro1-tRNA + 44 EF-Tu.GTP.pro2-tRNA + 11 EF-Tu.GTP.proL-tRNA + 44 EF-Tu.GTP.proM-tRNA + 77 EF-Tu.GTP.ser1-tRNA + 33 EF-Tu.GTP.ser2-tRNA + 33 EF-Tu.GTP.ser3-tRNA + 55 EF-Tu.GTP.serV-tRNA + 143 EF-Tu.GTP.thr1-tRNA + 33 EF-Tu.GTP.thr2-tRNA + 44 EF-Tu.GTP.thr3-tRNA + 33 EF-Tu.GTP.thrU-tRNA + 11 EF-Tu.GTP.trpT-tRNA + 132 EF-Tu.GTP.tyr1-tRNA + 110 EF-Tu.GTP.val1-tRNA + 33 EF-Tu.GTP.val2-tRNA + 66 EF-Tu.GTP.val3-tRNA + 21780 mg2 + rib_ini_b1261_11 -> rib_70_elo1_b1261_11_cplx. tl_elo_b1261_11_rib1, no gene assigned.
- 4345 H2O + rib_70_elo1_b1261_11_cplx -> 4345 EF-G.GDP + 4345 EF-Tu.GDP + 264 ala1_tRNA + 187 ala2_tRNA + 165 arg1_tRNA + 11 argU_tRNA + 22 argX_tRNA + 154 asn1_tRNA + 187 asp1_tRNA + 55 cysT_tRNA + 11 fmet_tRNA + 132 gln1_tRNA + 44 gln2_tRNA + 330 glu1_tRNA + 385 gly1_tRNA + 22 glyT_tRNA + 66 glyU_tRNA + 8690 H+ + 154 hisR_tRNA + 242 ile1_tRNA + 264 leu1_tRNA + 44 leu2_tRNA + 77 leuU_tRNA + 22 leuW_tRNA + 22 leuZ_tRNA + 198 lys1_tRNA + 154 met1_tRNA + 21780 mg2 + 143 phe1_tRNA + 8690 Phosphate + 99 pro1_tRNA + 44 pro2_tRNA + 11 proL_tRNA + 44 proM_tRNA + rib_70_elo2_b1261_11_cplx + 77 ser1_tRNA + 33 ser2_tRNA + 33 ser3_tRNA + 55 serV_tRNA + 143 thr1_tRNA + 33 thr2_tRNA + 44 thr3_tRNA + 33 thrU_tRNA + 11 trpT_tRNA + 132 tyr1_tRNA + 110 val1_tRNA + 33 val2_tRNA + 66 val3_tRNA. tl_elo_b1261_11_rib2, no gene assigned.
- 396 EF-G.GTP + 24 EF-Tu.GTP.ala1-tRNA + 17 EF-Tu.GTP.ala2-tRNA + 15 EF-Tu.GTP.arg1-tRNA + EF-Tu.GTP.argU-tRNA + 2 EF-Tu.GTP.argX-tRNA + 14 EF-Tu.GTP.asn1-tRNA + 17 EF-Tu.GTP.asp1-tRNA + 5 EF-Tu.GTP.cysT-tRNA + 12 EF-Tu.GTP.gln1-tRNA + 4 EF-Tu.GTP.gln2-tRNA + 30 EF-Tu.GTP.glu1-tRNA + 35 EF-Tu.GTP.gly1-tRNA + 2 EF-Tu.GTP.glyT-tRNA + 6 EF-Tu.GTP.glyU-tRNA + 14 EF-Tu.GTP.hisR-tRNA + 23 EF-Tu.GTP.ile1-tRNA + 24 EF-Tu.GTP.leu1-tRNA + 4 EF-Tu.GTP.leu2-tRNA + 7 EF-Tu.GTP.leuU-tRNA + 2 EF-Tu.GTP.leuW-tRNA + 2 EF-Tu.GTP.leuZ-tRNA + 18 EF-Tu.GTP.lys1-tRNA + 14 EF-Tu.GTP.met1-tRNA + 13 EF-Tu.GTP.phe1-tRNA + 9 EF-Tu.GTP.pro1-tRNA + 4 EF-Tu.GTP.pro2-tRNA + EF-Tu.GTP.proL-tRNA + 4 EF-Tu.GTP.proM-tRNA + 7 EF-Tu.GTP.ser1-tRNA + 3 EF-Tu.GTP.ser2-tRNA + 3 EF-Tu.GTP.ser3-tRNA + 5 EF-Tu.GTP.serV-tRNA + 13 EF-Tu.GTP.thr1-tRNA + 3 EF-Tu.GTP.thr2-tRNA + 4 EF-Tu.GTP.thr3-tRNA + 3 EF-Tu.GTP.thrU-tRNA + EF-Tu.GTP.trpT-tRNA + 12 EF-Tu.GTP.tyr1-tRNA + 10 EF-Tu.GTP.val1-tRNA + 3 EF-Tu.GTP.val2-tRNA + 6 EF-Tu.GTP.val3-tRNA + 1980 mg2 + rib_ini_b1261_1 -> rib_70_elo1_b1261_1_cplx. tl_elo_b1261_1_rib1, no gene assigned.
- 395 H2O + rib_70_elo1_b1261_1_cplx -> 395 EF-G.GDP + 395 EF-Tu.GDP + 24 ala1_tRNA + 17 ala2_tRNA + 15 arg1_tRNA + argU_tRNA + 2 argX_tRNA + 14 asn1_tRNA + 17 asp1_tRNA + 5 cysT_tRNA + fmet_tRNA + 12 gln1_tRNA + 4 gln2_tRNA + 30 glu1_tRNA + 35 gly1_tRNA + 2 glyT_tRNA + 6 glyU_tRNA + 790 H+ + 14 hisR_tRNA + 22 ile1_tRNA + 24 leu1_tRNA + 4 leu2_tRNA + 7 leuU_tRNA + 2 leuW_tRNA + 2 leuZ_tRNA + 18 lys1_tRNA + 14 met1_tRNA + 1980 mg2 + 13 phe1_tRNA + 790 Phosphate + 9 pro1_tRNA + 4 pro2_tRNA + proL_tRNA + 4 proM_tRNA + rib_70_elo2_b1261_1_cplx + 7 ser1_tRNA + 3 ser2_tRNA + 3 ser3_tRNA + 5 serV_tRNA + 13 thr1_tRNA + 3 thr2_tRNA + 4 thr3_tRNA + 3 thrU_tRNA + trpT_tRNA + 12 tyr1_tRNA + 10 val1_tRNA + 3 val2_tRNA + 6 val3_tRNA. tl_elo_b1261_1_rib2, no gene assigned.
- 9108 EF-G.GTP + 552 EF-Tu.GTP.ala1-tRNA + 391 EF-Tu.GTP.ala2-tRNA + 345 EF-Tu.GTP.arg1-tRNA + 23 EF-Tu.GTP.argU-tRNA + 46 EF-Tu.GTP.argX-tRNA + 322 EF-Tu.GTP.asn1-tRNA + 391 EF-Tu.GTP.asp1-tRNA + 115 EF-Tu.GTP.cysT-tRNA + 276 EF-Tu.GTP.gln1-tRNA + 92 EF-Tu.GTP.gln2-tRNA + 690 EF-Tu.GTP.glu1-tRNA + 805 EF-Tu.GTP.gly1-tRNA + 46 EF-Tu.GTP.glyT-tRNA + 138 EF-Tu.GTP.glyU-tRNA + 322 EF-Tu.GTP.hisR-tRNA + 529 EF-Tu.GTP.ile1-tRNA + 552 EF-Tu.GTP.leu1-tRNA + 92 EF-Tu.GTP.leu2-tRNA + 161 EF-Tu.GTP.leuU-tRNA + 46 EF-Tu.GTP.leuW-tRNA + 46 EF-Tu.GTP.leuZ-tRNA + 414 EF-Tu.GTP.lys1-tRNA + 322 EF-Tu.GTP.met1-tRNA + 299 EF-Tu.GTP.phe1-tRNA + 207 EF-Tu.GTP.pro1-tRNA + 92 EF-Tu.GTP.pro2-tRNA + 23 EF-Tu.GTP.proL-tRNA + 92 EF-Tu.GTP.proM-tRNA + 161 EF-Tu.GTP.ser1-tRNA + 69 EF-Tu.GTP.ser2-tRNA + 69 EF-Tu.GTP.ser3-tRNA + 115 EF-Tu.GTP.serV-tRNA + 299 EF-Tu.GTP.thr1-tRNA + 69 EF-Tu.GTP.thr2-tRNA + 92 EF-Tu.GTP.thr3-tRNA + 69 EF-Tu.GTP.thrU-tRNA + 23 EF-Tu.GTP.trpT-tRNA + 276 EF-Tu.GTP.tyr1-tRNA + 230 EF-Tu.GTP.val1-tRNA + 69 EF-Tu.GTP.val2-tRNA + 138 EF-Tu.GTP.val3-tRNA + 45540 mg2 + rib_ini_b1261_23 -> rib_70_elo1_b1261_23_cplx. tl_elo_b1261_23_rib1, no gene assigned.
- 9085 H2O + rib_70_elo1_b1261_23_cplx -> 9085 EF-G.GDP + 9085 EF-Tu.GDP + 552 ala1_tRNA + 391 ala2_tRNA + 345 arg1_tRNA + 23 argU_tRNA + 46 argX_tRNA + 322 asn1_tRNA + 391 asp1_tRNA + 115 cysT_tRNA + 23 fmet_tRNA + 276 gln1_tRNA + 92 gln2_tRNA + 690 glu1_tRNA + 805 gly1_tRNA + 46 glyT_tRNA + 138 glyU_tRNA + 18170 H+ + 322 hisR_tRNA + 506 ile1_tRNA + 552 leu1_tRNA + 92 leu2_tRNA + 161 leuU_tRNA + 46 leuW_tRNA + 46 leuZ_tRNA + 414 lys1_tRNA + 322 met1_tRNA + 45540 mg2 + 299 phe1_tRNA + 18170 Phosphate + 207 pro1_tRNA + 92 pro2_tRNA + 23 proL_tRNA + 92 proM_tRNA + rib_70_elo2_b1261_23_cplx + 161 ser1_tRNA + 69 ser2_tRNA + 69 ser3_tRNA + 115 serV_tRNA + 299 thr1_tRNA + 69 thr2_tRNA + 92 thr3_tRNA + 69 thrU_tRNA + 23 trpT_tRNA + 276 tyr1_tRNA + 230 val1_tRNA + 69 val2_tRNA + 138 val3_tRNA. tl_elo_b1261_23_rib2, no gene assigned.
- 5863 EF-G.GTP + 533 EF-Tu.GTP.ala1-tRNA + 234 EF-Tu.GTP.ala2-tRNA + 286 EF-Tu.GTP.arg1-tRNA + 13 EF-Tu.GTP.argX-tRNA + 234 EF-Tu.GTP.asn1-tRNA + 377 EF-Tu.GTP.asp1-tRNA + 91 EF-Tu.GTP.cysT-tRNA + 247 EF-Tu.GTP.gln1-tRNA + 130 EF-Tu.GTP.gln2-tRNA + 299 EF-Tu.GTP.glu1-tRNA + 273 EF-Tu.GTP.gly1-tRNA + 39 EF-Tu.GTP.glyT-tRNA + 91 EF-Tu.GTP.glyU-tRNA + 143 EF-Tu.GTP.hisR-tRNA + 325 EF-Tu.GTP.ile1-tRNA + 273 EF-Tu.GTP.leu1-tRNA + 104 EF-Tu.GTP.leu2-tRNA + 104 EF-Tu.GTP.leuU-tRNA + 26 EF-Tu.GTP.leuW-tRNA + 130 EF-Tu.GTP.leuZ-tRNA + 234 EF-Tu.GTP.lys1-tRNA + 52 EF-Tu.GTP.met1-tRNA + 208 EF-Tu.GTP.phe1-tRNA + 117 EF-Tu.GTP.pro1-tRNA + 13 EF-Tu.GTP.pro2-tRNA + 26 EF-Tu.GTP.proL-tRNA + 26 EF-Tu.GTP.proM-tRNA + 13 EF-Tu.GTP.ser1-tRNA + 13 EF-Tu.GTP.ser2-tRNA + 117 EF-Tu.GTP.ser3-tRNA + 52 EF-Tu.GTP.serT-tRNA + 130 EF-Tu.GTP.serV-tRNA + 65 EF-Tu.GTP.thr1-tRNA + 26 EF-Tu.GTP.thr2-tRNA + 78 EF-Tu.GTP.thr3-tRNA + 13 EF-Tu.GTP.thrU-tRNA + 39 EF-Tu.GTP.trpT-tRNA + 208 EF-Tu.GTP.tyr1-tRNA + 247 EF-Tu.GTP.val1-tRNA + 91 EF-Tu.GTP.val2-tRNA + 143 EF-Tu.GTP.val3-tRNA + 29315 mg2 + rib_ini_b1262_13 -> rib_70_elo1_b1262_13_cplx. tl_elo_b1262_13_rib1, no gene assigned.
- 5850 H2O + rib_70_elo1_b1262_13_cplx -> 5850 EF-G.GDP + 5850 EF-Tu.GDP + 533 ala1_tRNA + 234 ala2_tRNA + 286 arg1_tRNA + 13 argX_tRNA + 234 asn1_tRNA + 377 asp1_tRNA + 91 cysT_tRNA + 13 fmet_tRNA + 247 gln1_tRNA + 130 gln2_tRNA + 299 glu1_tRNA + 273 gly1_tRNA + 39 glyT_tRNA + 91 glyU_tRNA + 11700 H+ + 143 hisR_tRNA + 325 ile1_tRNA + 273 leu1_tRNA + 104 leu2_tRNA + 104 leuU_tRNA + 26 leuW_tRNA + 130 leuZ_tRNA + 234 lys1_tRNA + 52 met1_tRNA + 29315 mg2 + 208 phe1_tRNA + 11700 Phosphate + 117 pro1_tRNA + 13 pro2_tRNA + 26 proL_tRNA + 26 proM_tRNA + rib_70_elo2_b1262_13_cplx + 13 ser1_tRNA + 13 ser2_tRNA + 117 ser3_tRNA + 52 serT_tRNA + 130 serV_tRNA + 65 thr1_tRNA + 26 thr2_tRNA + 78 thr3_tRNA + 13 thrU_tRNA + 39 trpT_tRNA + 195 tyr1_tRNA + 247 val1_tRNA + 91 val2_tRNA + 143 val3_tRNA. tl_elo_b1262_13_rib2, no gene assigned.
- 451 EF-G.GTP + 41 EF-Tu.GTP.ala1-tRNA + 18 EF-Tu.GTP.ala2-tRNA + 22 EF-Tu.GTP.arg1-tRNA + EF-Tu.GTP.argX-tRNA + 18 EF-Tu.GTP.asn1-tRNA + 29 EF-Tu.GTP.asp1-tRNA + 7 EF-Tu.GTP.cysT-tRNA + 19 EF-Tu.GTP.gln1-tRNA + 10 EF-Tu.GTP.gln2-tRNA + 23 EF-Tu.GTP.glu1-tRNA + 21 EF-Tu.GTP.gly1-tRNA + 3 EF-Tu.GTP.glyT-tRNA + 7 EF-Tu.GTP.glyU-tRNA + 11 EF-Tu.GTP.hisR-tRNA + 25 EF-Tu.GTP.ile1-tRNA + 21 EF-Tu.GTP.leu1-tRNA + 8 EF-Tu.GTP.leu2-tRNA + 8 EF-Tu.GTP.leuU-tRNA + 2 EF-Tu.GTP.leuW-tRNA + 10 EF-Tu.GTP.leuZ-tRNA + 18 EF-Tu.GTP.lys1-tRNA + 4 EF-Tu.GTP.met1-tRNA + 16 EF-Tu.GTP.phe1-tRNA + 9 EF-Tu.GTP.pro1-tRNA + EF-Tu.GTP.pro2-tRNA + 2 EF-Tu.GTP.proL-tRNA + 2 EF-Tu.GTP.proM-tRNA + EF-Tu.GTP.ser1-tRNA + EF-Tu.GTP.ser2-tRNA + 9 EF-Tu.GTP.ser3-tRNA + 4 EF-Tu.GTP.serT-tRNA + 10 EF-Tu.GTP.serV-tRNA + 5 EF-Tu.GTP.thr1-tRNA + 2 EF-Tu.GTP.thr2-tRNA + 6 EF-Tu.GTP.thr3-tRNA + EF-Tu.GTP.thrU-tRNA + 3 EF-Tu.GTP.trpT-tRNA + 16 EF-Tu.GTP.tyr1-tRNA + 19 EF-Tu.GTP.val1-tRNA + 7 EF-Tu.GTP.val2-tRNA + 11 EF-Tu.GTP.val3-tRNA + 2255 mg2 + rib_ini_b1262_1 -> rib_70_elo1_b1262_1_cplx. tl_elo_b1262_1_rib1, no gene assigned.
- 450 H2O + rib_70_elo1_b1262_1_cplx -> 450 EF-G.GDP + 450 EF-Tu.GDP + 41 ala1_tRNA + 18 ala2_tRNA + 22 arg1_tRNA + argX_tRNA + 18 asn1_tRNA + 29 asp1_tRNA + 7 cysT_tRNA + fmet_tRNA + 19 gln1_tRNA + 10 gln2_tRNA + 23 glu1_tRNA + 21 gly1_tRNA + 3 glyT_tRNA + 7 glyU_tRNA + 900 H+ + 11 hisR_tRNA + 25 ile1_tRNA + 21 leu1_tRNA + 8 leu2_tRNA + 8 leuU_tRNA + 2 leuW_tRNA + 10 leuZ_tRNA + 18 lys1_tRNA + 4 met1_tRNA + 2255 mg2 + 16 phe1_tRNA + 900 Phosphate + 9 pro1_tRNA + pro2_tRNA + 2 proL_tRNA + 2 proM_tRNA + rib_70_elo2_b1262_1_cplx + ser1_tRNA + ser2_tRNA + 9 ser3_tRNA + 4 serT_tRNA + 10 serV_tRNA + 5 thr1_tRNA + 2 thr2_tRNA + 6 thr3_tRNA + thrU_tRNA + 3 trpT_tRNA + 15 tyr1_tRNA + 19 val1_tRNA + 7 val2_tRNA + 11 val3_tRNA. tl_elo_b1262_1_rib2, no gene assigned.
- 11726 EF-G.GTP + 1066 EF-Tu.GTP.ala1-tRNA + 468 EF-Tu.GTP.ala2-tRNA + 572 EF-Tu.GTP.arg1-tRNA + 26 EF-Tu.GTP.argX-tRNA + 468 EF-Tu.GTP.asn1-tRNA + 754 EF-Tu.GTP.asp1-tRNA + 182 EF-Tu.GTP.cysT-tRNA + 494 EF-Tu.GTP.gln1-tRNA + 260 EF-Tu.GTP.gln2-tRNA + 598 EF-Tu.GTP.glu1-tRNA + 546 EF-Tu.GTP.gly1-tRNA + 78 EF-Tu.GTP.glyT-tRNA + 182 EF-Tu.GTP.glyU-tRNA + 286 EF-Tu.GTP.hisR-tRNA + 650 EF-Tu.GTP.ile1-tRNA + 546 EF-Tu.GTP.leu1-tRNA + 208 EF-Tu.GTP.leu2-tRNA + 208 EF-Tu.GTP.leuU-tRNA + 52 EF-Tu.GTP.leuW-tRNA + 260 EF-Tu.GTP.leuZ-tRNA + 468 EF-Tu.GTP.lys1-tRNA + 104 EF-Tu.GTP.met1-tRNA + 416 EF-Tu.GTP.phe1-tRNA + 234 EF-Tu.GTP.pro1-tRNA + 26 EF-Tu.GTP.pro2-tRNA + 52 EF-Tu.GTP.proL-tRNA + 52 EF-Tu.GTP.proM-tRNA + 26 EF-Tu.GTP.ser1-tRNA + 26 EF-Tu.GTP.ser2-tRNA + 234 EF-Tu.GTP.ser3-tRNA + 104 EF-Tu.GTP.serT-tRNA + 260 EF-Tu.GTP.serV-tRNA + 130 EF-Tu.GTP.thr1-tRNA + 52 EF-Tu.GTP.thr2-tRNA + 156 EF-Tu.GTP.thr3-tRNA + 26 EF-Tu.GTP.thrU-tRNA + 78 EF-Tu.GTP.trpT-tRNA + 416 EF-Tu.GTP.tyr1-tRNA + 494 EF-Tu.GTP.val1-tRNA + 182 EF-Tu.GTP.val2-tRNA + 286 EF-Tu.GTP.val3-tRNA + 58630 mg2 + rib_ini_b1262_26 -> rib_70_elo1_b1262_26_cplx. tl_elo_b1262_26_rib1, no gene assigned.
- 11700 H2O + rib_70_elo1_b1262_26_cplx -> 11700 EF-G.GDP + 11700 EF-Tu.GDP + 1066 ala1_tRNA + 468 ala2_tRNA + 572 arg1_tRNA + 26 argX_tRNA + 468 asn1_tRNA + 754 asp1_tRNA + 182 cysT_tRNA + 26 fmet_tRNA + 494 gln1_tRNA + 260 gln2_tRNA + 598 glu1_tRNA + 546 gly1_tRNA + 78 glyT_tRNA + 182 glyU_tRNA + 23400 H+ + 286 hisR_tRNA + 650 ile1_tRNA + 546 leu1_tRNA + 208 leu2_tRNA + 208 leuU_tRNA + 52 leuW_tRNA + 260 leuZ_tRNA + 468 lys1_tRNA + 104 met1_tRNA + 58630 mg2 + 416 phe1_tRNA + 23400 Phosphate + 234 pro1_tRNA + 26 pro2_tRNA + 52 proL_tRNA + 52 proM_tRNA + rib_70_elo2_b1262_26_cplx + 26 ser1_tRNA + 26 ser2_tRNA + 234 ser3_tRNA + 104 serT_tRNA + 260 serV_tRNA + 130 thr1_tRNA + 52 thr2_tRNA + 156 thr3_tRNA + 26 thrU_tRNA + 78 trpT_tRNA + 390 tyr1_tRNA + 494 val1_tRNA + 182 val2_tRNA + 286 val3_tRNA. tl_elo_b1262_26_rib2, no gene assigned.
- 7950 EF-G.GTP + 705 EF-Tu.GTP.ala1-tRNA + 285 EF-Tu.GTP.ala2-tRNA + 360 EF-Tu.GTP.arg1-tRNA + 15 EF-Tu.GTP.argU-tRNA + 345 EF-Tu.GTP.asn1-tRNA + 315 EF-Tu.GTP.asp1-tRNA + 75 EF-Tu.GTP.cysT-tRNA + 225 EF-Tu.GTP.gln1-tRNA + 180 EF-Tu.GTP.gln2-tRNA + 435 EF-Tu.GTP.glu1-tRNA + 495 EF-Tu.GTP.gly1-tRNA + 75 EF-Tu.GTP.glyT-tRNA + 120 EF-Tu.GTP.glyU-tRNA + 330 EF-Tu.GTP.hisR-tRNA + 405 EF-Tu.GTP.ile1-tRNA + 570 EF-Tu.GTP.leu1-tRNA + 75 EF-Tu.GTP.leu2-tRNA + 180 EF-Tu.GTP.leuU-tRNA + 30 EF-Tu.GTP.leuW-tRNA + 135 EF-Tu.GTP.leuZ-tRNA + 210 EF-Tu.GTP.lys1-tRNA + 180 EF-Tu.GTP.met1-tRNA + 225 EF-Tu.GTP.phe1-tRNA + 345 EF-Tu.GTP.pro1-tRNA + 15 EF-Tu.GTP.pro2-tRNA + 45 EF-Tu.GTP.proL-tRNA + 30 EF-Tu.GTP.proM-tRNA + 75 EF-Tu.GTP.ser1-tRNA + 60 EF-Tu.GTP.ser2-tRNA + 45 EF-Tu.GTP.ser3-tRNA + 30 EF-Tu.GTP.serT-tRNA + 255 EF-Tu.GTP.serV-tRNA + 225 EF-Tu.GTP.thr1-tRNA + 15 EF-Tu.GTP.thr2-tRNA + 60 EF-Tu.GTP.thr3-tRNA + 75 EF-Tu.GTP.thrU-tRNA + 15 EF-Tu.GTP.trpT-tRNA + 195 EF-Tu.GTP.tyr1-tRNA + 270 EF-Tu.GTP.val1-tRNA + 120 EF-Tu.GTP.val2-tRNA + 105 EF-Tu.GTP.val3-tRNA + 39750 mg2 + rib_ini_b1263_15 -> rib_70_elo1_b1263_15_cplx. tl_elo_b1263_15_rib1, no gene assigned.
- 7935 H2O + rib_70_elo1_b1263_15_cplx -> 7935 EF-G.GDP + 7935 EF-Tu.GDP + 705 ala1_tRNA + 285 ala2_tRNA + 360 arg1_tRNA + 15 argU_tRNA + 345 asn1_tRNA + 315 asp1_tRNA + 75 cysT_tRNA + 15 fmet_tRNA + 225 gln1_tRNA + 180 gln2_tRNA + 435 glu1_tRNA + 495 gly1_tRNA + 75 glyT_tRNA + 105 glyU_tRNA + 15870 H+ + 330 hisR_tRNA + 405 ile1_tRNA + 570 leu1_tRNA + 75 leu2_tRNA + 180 leuU_tRNA + 30 leuW_tRNA + 135 leuZ_tRNA + 210 lys1_tRNA + 180 met1_tRNA + 39750 mg2 + 225 phe1_tRNA + 15870 Phosphate + 345 pro1_tRNA + 15 pro2_tRNA + 45 proL_tRNA + 30 proM_tRNA + rib_70_elo2_b1263_15_cplx + 75 ser1_tRNA + 60 ser2_tRNA + 45 ser3_tRNA + 30 serT_tRNA + 255 serV_tRNA + 225 thr1_tRNA + 15 thr2_tRNA + 60 thr3_tRNA + 75 thrU_tRNA + 15 trpT_tRNA + 195 tyr1_tRNA + 270 val1_tRNA + 120 val2_tRNA + 105 val3_tRNA. tl_elo_b1263_15_rib2, no gene assigned.
- 530 EF-G.GTP + 47 EF-Tu.GTP.ala1-tRNA + 19 EF-Tu.GTP.ala2-tRNA + 24 EF-Tu.GTP.arg1-tRNA + EF-Tu.GTP.argU-tRNA + 23 EF-Tu.GTP.asn1-tRNA + 21 EF-Tu.GTP.asp1-tRNA + 5 EF-Tu.GTP.cysT-tRNA + 15 EF-Tu.GTP.gln1-tRNA + 12 EF-Tu.GTP.gln2-tRNA + 29 EF-Tu.GTP.glu1-tRNA + 33 EF-Tu.GTP.gly1-tRNA + 5 EF-Tu.GTP.glyT-tRNA + 8 EF-Tu.GTP.glyU-tRNA + 22 EF-Tu.GTP.hisR-tRNA + 27 EF-Tu.GTP.ile1-tRNA + 38 EF-Tu.GTP.leu1-tRNA + 5 EF-Tu.GTP.leu2-tRNA + 12 EF-Tu.GTP.leuU-tRNA + 2 EF-Tu.GTP.leuW-tRNA + 9 EF-Tu.GTP.leuZ-tRNA + 14 EF-Tu.GTP.lys1-tRNA + 12 EF-Tu.GTP.met1-tRNA + 15 EF-Tu.GTP.phe1-tRNA + 23 EF-Tu.GTP.pro1-tRNA + EF-Tu.GTP.pro2-tRNA + 3 EF-Tu.GTP.proL-tRNA + 2 EF-Tu.GTP.proM-tRNA + 5 EF-Tu.GTP.ser1-tRNA + 4 EF-Tu.GTP.ser2-tRNA + 3 EF-Tu.GTP.ser3-tRNA + 2 EF-Tu.GTP.serT-tRNA + 17 EF-Tu.GTP.serV-tRNA + 15 EF-Tu.GTP.thr1-tRNA + EF-Tu.GTP.thr2-tRNA + 4 EF-Tu.GTP.thr3-tRNA + 5 EF-Tu.GTP.thrU-tRNA + EF-Tu.GTP.trpT-tRNA + 13 EF-Tu.GTP.tyr1-tRNA + 18 EF-Tu.GTP.val1-tRNA + 8 EF-Tu.GTP.val2-tRNA + 7 EF-Tu.GTP.val3-tRNA + 2650 mg2 + rib_ini_b1263_1 -> rib_70_elo1_b1263_1_cplx. tl_elo_b1263_1_rib1, no gene assigned.
- 529 H2O + rib_70_elo1_b1263_1_cplx -> 529 EF-G.GDP + 529 EF-Tu.GDP + 47 ala1_tRNA + 19 ala2_tRNA + 24 arg1_tRNA + argU_tRNA + 23 asn1_tRNA + 21 asp1_tRNA + 5 cysT_tRNA + fmet_tRNA + 15 gln1_tRNA + 12 gln2_tRNA + 29 glu1_tRNA + 33 gly1_tRNA + 5 glyT_tRNA + 7 glyU_tRNA + 1058 H+ + 22 hisR_tRNA + 27 ile1_tRNA + 38 leu1_tRNA + 5 leu2_tRNA + 12 leuU_tRNA + 2 leuW_tRNA + 9 leuZ_tRNA + 14 lys1_tRNA + 12 met1_tRNA + 2650 mg2 + 15 phe1_tRNA + 1058 Phosphate + 23 pro1_tRNA + pro2_tRNA + 3 proL_tRNA + 2 proM_tRNA + rib_70_elo2_b1263_1_cplx + 5 ser1_tRNA + 4 ser2_tRNA + 3 ser3_tRNA + 2 serT_tRNA + 17 serV_tRNA + 15 thr1_tRNA + thr2_tRNA + 4 thr3_tRNA + 5 thrU_tRNA + trpT_tRNA + 13 tyr1_tRNA + 18 val1_tRNA + 8 val2_tRNA + 7 val3_tRNA. tl_elo_b1263_1_rib2, no gene assigned.
- 16430 EF-G.GTP + 1457 EF-Tu.GTP.ala1-tRNA + 589 EF-Tu.GTP.ala2-tRNA + 744 EF-Tu.GTP.arg1-tRNA + 31 EF-Tu.GTP.argU-tRNA + 713 EF-Tu.GTP.asn1-tRNA + 651 EF-Tu.GTP.asp1-tRNA + 155 EF-Tu.GTP.cysT-tRNA + 465 EF-Tu.GTP.gln1-tRNA + 372 EF-Tu.GTP.gln2-tRNA + 899 EF-Tu.GTP.glu1-tRNA + 1023 EF-Tu.GTP.gly1-tRNA + 155 EF-Tu.GTP.glyT-tRNA + 248 EF-Tu.GTP.glyU-tRNA + 682 EF-Tu.GTP.hisR-tRNA + 837 EF-Tu.GTP.ile1-tRNA + 1178 EF-Tu.GTP.leu1-tRNA + 155 EF-Tu.GTP.leu2-tRNA + 372 EF-Tu.GTP.leuU-tRNA + 62 EF-Tu.GTP.leuW-tRNA + 279 EF-Tu.GTP.leuZ-tRNA + 434 EF-Tu.GTP.lys1-tRNA + 372 EF-Tu.GTP.met1-tRNA + 465 EF-Tu.GTP.phe1-tRNA + 713 EF-Tu.GTP.pro1-tRNA + 31 EF-Tu.GTP.pro2-tRNA + 93 EF-Tu.GTP.proL-tRNA + 62 EF-Tu.GTP.proM-tRNA + 155 EF-Tu.GTP.ser1-tRNA + 124 EF-Tu.GTP.ser2-tRNA + 93 EF-Tu.GTP.ser3-tRNA + 62 EF-Tu.GTP.serT-tRNA + 527 EF-Tu.GTP.serV-tRNA + 465 EF-Tu.GTP.thr1-tRNA + 31 EF-Tu.GTP.thr2-tRNA + 124 EF-Tu.GTP.thr3-tRNA + 155 EF-Tu.GTP.thrU-tRNA + 31 EF-Tu.GTP.trpT-tRNA + 403 EF-Tu.GTP.tyr1-tRNA + 558 EF-Tu.GTP.val1-tRNA + 248 EF-Tu.GTP.val2-tRNA + 217 EF-Tu.GTP.val3-tRNA + 82150 mg2 + rib_ini_b1263_31 -> rib_70_elo1_b1263_31_cplx. tl_elo_b1263_31_rib1, no gene assigned.
- 16399 H2O + rib_70_elo1_b1263_31_cplx -> 16399 EF-G.GDP + 16399 EF-Tu.GDP + 1457 ala1_tRNA + 589 ala2_tRNA + 744 arg1_tRNA + 31 argU_tRNA + 713 asn1_tRNA + 651 asp1_tRNA + 155 cysT_tRNA + 31 fmet_tRNA + 465 gln1_tRNA + 372 gln2_tRNA + 899 glu1_tRNA + 1023 gly1_tRNA + 155 glyT_tRNA + 217 glyU_tRNA + 32798 H+ + 682 hisR_tRNA + 837 ile1_tRNA + 1178 leu1_tRNA + 155 leu2_tRNA + 372 leuU_tRNA + 62 leuW_tRNA + 279 leuZ_tRNA + 434 lys1_tRNA + 372 met1_tRNA + 82150 mg2 + 465 phe1_tRNA + 32798 Phosphate + 713 pro1_tRNA + 31 pro2_tRNA + 93 proL_tRNA + 62 proM_tRNA + rib_70_elo2_b1263_31_cplx + 155 ser1_tRNA + 124 ser2_tRNA + 93 ser3_tRNA + 62 serT_tRNA + 527 serV_tRNA + 465 thr1_tRNA + 31 thr2_tRNA + 124 thr3_tRNA + 155 thrU_tRNA + 31 trpT_tRNA + 403 tyr1_tRNA + 558 val1_tRNA + 248 val2_tRNA + 217 val3_tRNA. tl_elo_b1263_31_rib2, no gene assigned.
- 7785 EF-G.GTP + 510 EF-Tu.GTP.ala1-tRNA + 285 EF-Tu.GTP.ala2-tRNA + 585 EF-Tu.GTP.arg1-tRNA + 15 EF-Tu.GTP.argU-tRNA + 255 EF-Tu.GTP.asn1-tRNA + 525 EF-Tu.GTP.asp1-tRNA + 180 EF-Tu.GTP.cysT-tRNA + 195 EF-Tu.GTP.gln1-tRNA + 120 EF-Tu.GTP.gln2-tRNA + 525 EF-Tu.GTP.glu1-tRNA + 360 EF-Tu.GTP.gly1-tRNA + 45 EF-Tu.GTP.glyT-tRNA + 30 EF-Tu.GTP.glyU-tRNA + 165 EF-Tu.GTP.hisR-tRNA + 255 EF-Tu.GTP.ile1-tRNA + 525 EF-Tu.GTP.leu1-tRNA + 75 EF-Tu.GTP.leu2-tRNA + 240 EF-Tu.GTP.leuU-tRNA + 60 EF-Tu.GTP.leuW-tRNA + 105 EF-Tu.GTP.leuZ-tRNA + 225 EF-Tu.GTP.lys1-tRNA + 165 EF-Tu.GTP.met1-tRNA + 300 EF-Tu.GTP.phe1-tRNA + 225 EF-Tu.GTP.pro1-tRNA + 45 EF-Tu.GTP.pro2-tRNA + 75 EF-Tu.GTP.proL-tRNA + 75 EF-Tu.GTP.proM-tRNA + 75 EF-Tu.GTP.ser1-tRNA + 90 EF-Tu.GTP.ser2-tRNA + 75 EF-Tu.GTP.ser3-tRNA + 60 EF-Tu.GTP.serT-tRNA + 240 EF-Tu.GTP.serV-tRNA + 210 EF-Tu.GTP.thr1-tRNA + 60 EF-Tu.GTP.thr2-tRNA + 45 EF-Tu.GTP.thr3-tRNA + 60 EF-Tu.GTP.thrU-tRNA + 210 EF-Tu.GTP.tyr1-tRNA + 330 EF-Tu.GTP.val1-tRNA + 90 EF-Tu.GTP.val2-tRNA + 75 EF-Tu.GTP.val3-tRNA + 38925 mg2 + rib_ini_b1264_15 -> rib_70_elo1_b1264_15_cplx. tl_elo_b1264_15_rib1, no gene assigned.
- 7770 H2O + rib_70_elo1_b1264_15_cplx -> 7770 EF-G.GDP + 7770 EF-Tu.GDP + 510 ala1_tRNA + 285 ala2_tRNA + 585 arg1_tRNA + 15 argU_tRNA + 255 asn1_tRNA + 525 asp1_tRNA + 180 cysT_tRNA + 15 fmet_tRNA + 195 gln1_tRNA + 120 gln2_tRNA + 525 glu1_tRNA + 360 gly1_tRNA + 45 glyT_tRNA + 30 glyU_tRNA + 15540 H+ + 165 hisR_tRNA + 255 ile1_tRNA + 525 leu1_tRNA + 75 leu2_tRNA + 240 leuU_tRNA + 60 leuW_tRNA + 105 leuZ_tRNA + 225 lys1_tRNA + 165 met1_tRNA + 38925 mg2 + 285 phe1_tRNA + 15540 Phosphate + 225 pro1_tRNA + 45 pro2_tRNA + 75 proL_tRNA + 75 proM_tRNA + rib_70_elo2_b1264_15_cplx + 75 ser1_tRNA + 90 ser2_tRNA + 75 ser3_tRNA + 60 serT_tRNA + 240 serV_tRNA + 210 thr1_tRNA + 60 thr2_tRNA + 45 thr3_tRNA + 60 thrU_tRNA + 210 tyr1_tRNA + 330 val1_tRNA + 90 val2_tRNA + 75 val3_tRNA. tl_elo_b1264_15_rib2, no gene assigned.
- 519 EF-G.GTP + 34 EF-Tu.GTP.ala1-tRNA + 19 EF-Tu.GTP.ala2-tRNA + 39 EF-Tu.GTP.arg1-tRNA + EF-Tu.GTP.argU-tRNA + 17 EF-Tu.GTP.asn1-tRNA + 35 EF-Tu.GTP.asp1-tRNA + 12 EF-Tu.GTP.cysT-tRNA + 13 EF-Tu.GTP.gln1-tRNA + 8 EF-Tu.GTP.gln2-tRNA + 35 EF-Tu.GTP.glu1-tRNA + 24 EF-Tu.GTP.gly1-tRNA + 3 EF-Tu.GTP.glyT-tRNA + 2 EF-Tu.GTP.glyU-tRNA + 11 EF-Tu.GTP.hisR-tRNA + 17 EF-Tu.GTP.ile1-tRNA + 35 EF-Tu.GTP.leu1-tRNA + 5 EF-Tu.GTP.leu2-tRNA + 16 EF-Tu.GTP.leuU-tRNA + 4 EF-Tu.GTP.leuW-tRNA + 7 EF-Tu.GTP.leuZ-tRNA + 15 EF-Tu.GTP.lys1-tRNA + 11 EF-Tu.GTP.met1-tRNA + 20 EF-Tu.GTP.phe1-tRNA + 15 EF-Tu.GTP.pro1-tRNA + 3 EF-Tu.GTP.pro2-tRNA + 5 EF-Tu.GTP.proL-tRNA + 5 EF-Tu.GTP.proM-tRNA + 5 EF-Tu.GTP.ser1-tRNA + 6 EF-Tu.GTP.ser2-tRNA + 5 EF-Tu.GTP.ser3-tRNA + 4 EF-Tu.GTP.serT-tRNA + 16 EF-Tu.GTP.serV-tRNA + 14 EF-Tu.GTP.thr1-tRNA + 4 EF-Tu.GTP.thr2-tRNA + 3 EF-Tu.GTP.thr3-tRNA + 4 EF-Tu.GTP.thrU-tRNA + 14 EF-Tu.GTP.tyr1-tRNA + 22 EF-Tu.GTP.val1-tRNA + 6 EF-Tu.GTP.val2-tRNA + 5 EF-Tu.GTP.val3-tRNA + 2595 mg2 + rib_ini_b1264_1 -> rib_70_elo1_b1264_1_cplx. tl_elo_b1264_1_rib1, no gene assigned.
- 518 H2O + rib_70_elo1_b1264_1_cplx -> 518 EF-G.GDP + 518 EF-Tu.GDP + 34 ala1_tRNA + 19 ala2_tRNA + 39 arg1_tRNA + argU_tRNA + 17 asn1_tRNA + 35 asp1_tRNA + 12 cysT_tRNA + fmet_tRNA + 13 gln1_tRNA + 8 gln2_tRNA + 35 glu1_tRNA + 24 gly1_tRNA + 3 glyT_tRNA + 2 glyU_tRNA + 1036 H+ + 11 hisR_tRNA + 17 ile1_tRNA + 35 leu1_tRNA + 5 leu2_tRNA + 16 leuU_tRNA + 4 leuW_tRNA + 7 leuZ_tRNA + 15 lys1_tRNA + 11 met1_tRNA + 2595 mg2 + 19 phe1_tRNA + 1036 Phosphate + 15 pro1_tRNA + 3 pro2_tRNA + 5 proL_tRNA + 5 proM_tRNA + rib_70_elo2_b1264_1_cplx + 5 ser1_tRNA + 6 ser2_tRNA + 5 ser3_tRNA + 4 serT_tRNA + 16 serV_tRNA + 14 thr1_tRNA + 4 thr2_tRNA + 3 thr3_tRNA + 4 thrU_tRNA + 14 tyr1_tRNA + 22 val1_tRNA + 6 val2_tRNA + 5 val3_tRNA. tl_elo_b1264_1_rib2, no gene assigned.
- 15570 EF-G.GTP + 1020 EF-Tu.GTP.ala1-tRNA + 570 EF-Tu.GTP.ala2-tRNA + 1170 EF-Tu.GTP.arg1-tRNA + 30 EF-Tu.GTP.argU-tRNA + 510 EF-Tu.GTP.asn1-tRNA + 1050 EF-Tu.GTP.asp1-tRNA + 360 EF-Tu.GTP.cysT-tRNA + 390 EF-Tu.GTP.gln1-tRNA + 240 EF-Tu.GTP.gln2-tRNA + 1050 EF-Tu.GTP.glu1-tRNA + 720 EF-Tu.GTP.gly1-tRNA + 90 EF-Tu.GTP.glyT-tRNA + 60 EF-Tu.GTP.glyU-tRNA + 330 EF-Tu.GTP.hisR-tRNA + 510 EF-Tu.GTP.ile1-tRNA + 1050 EF-Tu.GTP.leu1-tRNA + 150 EF-Tu.GTP.leu2-tRNA + 480 EF-Tu.GTP.leuU-tRNA + 120 EF-Tu.GTP.leuW-tRNA + 210 EF-Tu.GTP.leuZ-tRNA + 450 EF-Tu.GTP.lys1-tRNA + 330 EF-Tu.GTP.met1-tRNA + 600 EF-Tu.GTP.phe1-tRNA + 450 EF-Tu.GTP.pro1-tRNA + 90 EF-Tu.GTP.pro2-tRNA + 150 EF-Tu.GTP.proL-tRNA + 150 EF-Tu.GTP.proM-tRNA + 150 EF-Tu.GTP.ser1-tRNA + 180 EF-Tu.GTP.ser2-tRNA + 150 EF-Tu.GTP.ser3-tRNA + 120 EF-Tu.GTP.serT-tRNA + 480 EF-Tu.GTP.serV-tRNA + 420 EF-Tu.GTP.thr1-tRNA + 120 EF-Tu.GTP.thr2-tRNA + 90 EF-Tu.GTP.thr3-tRNA + 120 EF-Tu.GTP.thrU-tRNA + 420 EF-Tu.GTP.tyr1-tRNA + 660 EF-Tu.GTP.val1-tRNA + 180 EF-Tu.GTP.val2-tRNA + 150 EF-Tu.GTP.val3-tRNA + 77850 mg2 + rib_ini_b1264_30 -> rib_70_elo1_b1264_30_cplx. tl_elo_b1264_30_rib1, no gene assigned.
- 15540 H2O + rib_70_elo1_b1264_30_cplx -> 15540 EF-G.GDP + 15540 EF-Tu.GDP + 1020 ala1_tRNA + 570 ala2_tRNA + 1170 arg1_tRNA + 30 argU_tRNA + 510 asn1_tRNA + 1050 asp1_tRNA + 360 cysT_tRNA + 30 fmet_tRNA + 390 gln1_tRNA + 240 gln2_tRNA + 1050 glu1_tRNA + 720 gly1_tRNA + 90 glyT_tRNA + 60 glyU_tRNA + 31080 H+ + 330 hisR_tRNA + 510 ile1_tRNA + 1050 leu1_tRNA + 150 leu2_tRNA + 480 leuU_tRNA + 120 leuW_tRNA + 210 leuZ_tRNA + 450 lys1_tRNA + 330 met1_tRNA + 77850 mg2 + 570 phe1_tRNA + 31080 Phosphate + 450 pro1_tRNA + 90 pro2_tRNA + 150 proL_tRNA + 150 proM_tRNA + rib_70_elo2_b1264_30_cplx + 150 ser1_tRNA + 180 ser2_tRNA + 150 ser3_tRNA + 120 serT_tRNA + 480 serV_tRNA + 420 thr1_tRNA + 120 thr2_tRNA + 90 thr3_tRNA + 120 thrU_tRNA + 420 tyr1_tRNA + 660 val1_tRNA + 180 val2_tRNA + 150 val3_tRNA. tl_elo_b1264_30_rib2, no gene assigned.
- 13 EF-G.GTP + EF-Tu.GTP.ala1-tRNA + EF-Tu.GTP.arg1-tRNA + EF-Tu.GTP.gly1-tRNA + EF-Tu.GTP.ile1-tRNA + EF-Tu.GTP.leu1-tRNA + 2 EF-Tu.GTP.lys1-tRNA + EF-Tu.GTP.phe1-tRNA + EF-Tu.GTP.ser1-tRNA + EF-Tu.GTP.thr2-tRNA + 2 EF-Tu.GTP.trpT-tRNA + EF-Tu.GTP.val1-tRNA + 65 mg2 + rib_ini_b1265_1 -> rib_70_elo1_b1265_1_cplx. tl_elo_b1265_1_rib1, no gene assigned.
- 12 H2O + rib_70_elo1_b1265_1_cplx -> 12 EF-G.GDP + 12 EF-Tu.GDP + ala1_tRNA + arg1_tRNA + fmet_tRNA + gly1_tRNA + 24 H+ + ile1_tRNA + leu1_tRNA + 2 lys1_tRNA + 65 mg2 + phe1_tRNA + 24 Phosphate + rib_70_elo2_b1265_1_cplx + thr2_tRNA + 2 trpT_tRNA + val1_tRNA. tl_elo_b1265_1_rib2, no gene assigned.
- 4930 EF-G.GTP + 204 EF-Tu.GTP.ala1-tRNA + 102 EF-Tu.GTP.ala2-tRNA + 646 EF-Tu.GTP.arg1-tRNA + 187 EF-Tu.GTP.asn1-tRNA + 238 EF-Tu.GTP.asp1-tRNA + 51 EF-Tu.GTP.cysT-tRNA + 136 EF-Tu.GTP.gln1-tRNA + 17 EF-Tu.GTP.gln2-tRNA + 408 EF-Tu.GTP.glu1-tRNA + 442 EF-Tu.GTP.gly1-tRNA + 51 EF-Tu.GTP.glyT-tRNA + 17 EF-Tu.GTP.glyU-tRNA + 68 EF-Tu.GTP.hisR-tRNA + 238 EF-Tu.GTP.ile1-tRNA + 306 EF-Tu.GTP.leu1-tRNA + 85 EF-Tu.GTP.leu2-tRNA + 34 EF-Tu.GTP.leuU-tRNA + 34 EF-Tu.GTP.leuW-tRNA + 17 EF-Tu.GTP.leuZ-tRNA + 255 EF-Tu.GTP.lys1-tRNA + 34 EF-Tu.GTP.met1-tRNA + 85 EF-Tu.GTP.phe1-tRNA + 68 EF-Tu.GTP.pro1-tRNA + 17 EF-Tu.GTP.pro2-tRNA + 119 EF-Tu.GTP.proM-tRNA + 17 EF-Tu.GTP.ser1-tRNA + 68 EF-Tu.GTP.ser2-tRNA + 17 EF-Tu.GTP.ser3-tRNA + 153 EF-Tu.GTP.serV-tRNA + 136 EF-Tu.GTP.thr1-tRNA + 34 EF-Tu.GTP.thr2-tRNA + 34 EF-Tu.GTP.thr3-tRNA + 68 EF-Tu.GTP.trpT-tRNA + 102 EF-Tu.GTP.tyr1-tRNA + 255 EF-Tu.GTP.val1-tRNA + 17 EF-Tu.GTP.val2-tRNA + 170 EF-Tu.GTP.val3-tRNA + 24650 mg2 + rib_ini_b1269_17 -> rib_70_elo1_b1269_17_cplx. tl_elo_b1269_17_rib1, no gene assigned.
- 4913 H2O + rib_70_elo1_b1269_17_cplx -> 4913 EF-G.GDP + 4913 EF-Tu.GDP + 204 ala1_tRNA + 102 ala2_tRNA + 646 arg1_tRNA + 187 asn1_tRNA + 238 asp1_tRNA + 51 cysT_tRNA + 17 fmet_tRNA + 136 gln1_tRNA + 17 gln2_tRNA + 408 glu1_tRNA + 425 gly1_tRNA + 51 glyT_tRNA + 17 glyU_tRNA + 9826 H+ + 68 hisR_tRNA + 238 ile1_tRNA + 306 leu1_tRNA + 85 leu2_tRNA + 34 leuU_tRNA + 34 leuW_tRNA + 17 leuZ_tRNA + 255 lys1_tRNA + 34 met1_tRNA + 24650 mg2 + 85 phe1_tRNA + 9826 Phosphate + 68 pro1_tRNA + 17 pro2_tRNA + 119 proM_tRNA + rib_70_elo2_b1269_17_cplx + 17 ser1_tRNA + 68 ser2_tRNA + 17 ser3_tRNA + 153 serV_tRNA + 136 thr1_tRNA + 34 thr2_tRNA + 34 thr3_tRNA + 68 trpT_tRNA + 102 tyr1_tRNA + 255 val1_tRNA + 17 val2_tRNA + 170 val3_tRNA. tl_elo_b1269_17_rib2, no gene assigned.
- 290 EF-G.GTP + 12 EF-Tu.GTP.ala1-tRNA + 6 EF-Tu.GTP.ala2-tRNA + 38 EF-Tu.GTP.arg1-tRNA + 11 EF-Tu.GTP.asn1-tRNA + 14 EF-Tu.GTP.asp1-tRNA + 3 EF-Tu.GTP.cysT-tRNA + 8 EF-Tu.GTP.gln1-tRNA + EF-Tu.GTP.gln2-tRNA + 24 EF-Tu.GTP.glu1-tRNA + 26 EF-Tu.GTP.gly1-tRNA + 3 EF-Tu.GTP.glyT-tRNA + EF-Tu.GTP.glyU-tRNA + 4 EF-Tu.GTP.hisR-tRNA + 14 EF-Tu.GTP.ile1-tRNA + 18 EF-Tu.GTP.leu1-tRNA + 5 EF-Tu.GTP.leu2-tRNA + 2 EF-Tu.GTP.leuU-tRNA + 2 EF-Tu.GTP.leuW-tRNA + EF-Tu.GTP.leuZ-tRNA + 15 EF-Tu.GTP.lys1-tRNA + 2 EF-Tu.GTP.met1-tRNA + 5 EF-Tu.GTP.phe1-tRNA + 4 EF-Tu.GTP.pro1-tRNA + EF-Tu.GTP.pro2-tRNA + 7 EF-Tu.GTP.proM-tRNA + EF-Tu.GTP.ser1-tRNA + 4 EF-Tu.GTP.ser2-tRNA + EF-Tu.GTP.ser3-tRNA + 9 EF-Tu.GTP.serV-tRNA + 8 EF-Tu.GTP.thr1-tRNA + 2 EF-Tu.GTP.thr2-tRNA + 2 EF-Tu.GTP.thr3-tRNA + 4 EF-Tu.GTP.trpT-tRNA + 6 EF-Tu.GTP.tyr1-tRNA + 15 EF-Tu.GTP.val1-tRNA + EF-Tu.GTP.val2-tRNA + 10 EF-Tu.GTP.val3-tRNA + 1450 mg2 + rib_ini_b1269_1 -> rib_70_elo1_b1269_1_cplx. tl_elo_b1269_1_rib1, no gene assigned.
- 289 H2O + rib_70_elo1_b1269_1_cplx -> 289 EF-G.GDP + 289 EF-Tu.GDP + 12 ala1_tRNA + 6 ala2_tRNA + 38 arg1_tRNA + 11 asn1_tRNA + 14 asp1_tRNA + 3 cysT_tRNA + fmet_tRNA + 8 gln1_tRNA + gln2_tRNA + 24 glu1_tRNA + 25 gly1_tRNA + 3 glyT_tRNA + glyU_tRNA + 578 H+ + 4 hisR_tRNA + 14 ile1_tRNA + 18 leu1_tRNA + 5 leu2_tRNA + 2 leuU_tRNA + 2 leuW_tRNA + leuZ_tRNA + 15 lys1_tRNA + 2 met1_tRNA + 1450 mg2 + 5 phe1_tRNA + 578 Phosphate + 4 pro1_tRNA + pro2_tRNA + 7 proM_tRNA + rib_70_elo2_b1269_1_cplx + ser1_tRNA + 4 ser2_tRNA + ser3_tRNA + 9 serV_tRNA + 8 thr1_tRNA + 2 thr2_tRNA + 2 thr3_tRNA + 4 trpT_tRNA + 6 tyr1_tRNA + 15 val1_tRNA + val2_tRNA + 10 val3_tRNA. tl_elo_b1269_1_rib2, no gene assigned.
- 2320 EF-G.GTP + 96 EF-Tu.GTP.ala1-tRNA + 48 EF-Tu.GTP.ala2-tRNA + 304 EF-Tu.GTP.arg1-tRNA + 88 EF-Tu.GTP.asn1-tRNA + 112 EF-Tu.GTP.asp1-tRNA + 24 EF-Tu.GTP.cysT-tRNA + 64 EF-Tu.GTP.gln1-tRNA + 8 EF-Tu.GTP.gln2-tRNA + 192 EF-Tu.GTP.glu1-tRNA + 208 EF-Tu.GTP.gly1-tRNA + 24 EF-Tu.GTP.glyT-tRNA + 8 EF-Tu.GTP.glyU-tRNA + 32 EF-Tu.GTP.hisR-tRNA + 112 EF-Tu.GTP.ile1-tRNA + 144 EF-Tu.GTP.leu1-tRNA + 40 EF-Tu.GTP.leu2-tRNA + 16 EF-Tu.GTP.leuU-tRNA + 16 EF-Tu.GTP.leuW-tRNA + 8 EF-Tu.GTP.leuZ-tRNA + 120 EF-Tu.GTP.lys1-tRNA + 16 EF-Tu.GTP.met1-tRNA + 40 EF-Tu.GTP.phe1-tRNA + 32 EF-Tu.GTP.pro1-tRNA + 8 EF-Tu.GTP.pro2-tRNA + 56 EF-Tu.GTP.proM-tRNA + 8 EF-Tu.GTP.ser1-tRNA + 32 EF-Tu.GTP.ser2-tRNA + 8 EF-Tu.GTP.ser3-tRNA + 72 EF-Tu.GTP.serV-tRNA + 64 EF-Tu.GTP.thr1-tRNA + 16 EF-Tu.GTP.thr2-tRNA + 16 EF-Tu.GTP.thr3-tRNA + 32 EF-Tu.GTP.trpT-tRNA + 48 EF-Tu.GTP.tyr1-tRNA + 120 EF-Tu.GTP.val1-tRNA + 8 EF-Tu.GTP.val2-tRNA + 80 EF-Tu.GTP.val3-tRNA + 11600 mg2 + rib_ini_b1269_8 -> rib_70_elo1_b1269_8_cplx. tl_elo_b1269_8_rib1, no gene assigned.
- 2312 H2O + rib_70_elo1_b1269_8_cplx -> 2312 EF-G.GDP + 2312 EF-Tu.GDP + 96 ala1_tRNA + 48 ala2_tRNA + 304 arg1_tRNA + 88 asn1_tRNA + 112 asp1_tRNA + 24 cysT_tRNA + 8 fmet_tRNA + 64 gln1_tRNA + 8 gln2_tRNA + 192 glu1_tRNA + 200 gly1_tRNA + 24 glyT_tRNA + 8 glyU_tRNA + 4624 H+ + 32 hisR_tRNA + 112 ile1_tRNA + 144 leu1_tRNA + 40 leu2_tRNA + 16 leuU_tRNA + 16 leuW_tRNA + 8 leuZ_tRNA + 120 lys1_tRNA + 16 met1_tRNA + 11600 mg2 + 40 phe1_tRNA + 4624 Phosphate + 32 pro1_tRNA + 8 pro2_tRNA + 56 proM_tRNA + rib_70_elo2_b1269_8_cplx + 8 ser1_tRNA + 32 ser2_tRNA + 8 ser3_tRNA + 72 serV_tRNA + 64 thr1_tRNA + 16 thr2_tRNA + 16 thr3_tRNA + 32 trpT_tRNA + 48 tyr1_tRNA + 120 val1_tRNA + 8 val2_tRNA + 80 val3_tRNA. tl_elo_b1269_8_rib2, no gene assigned.
- 2145 EF-G.GTP + 143 EF-Tu.GTP.ala1-tRNA + 55 EF-Tu.GTP.ala2-tRNA + 132 EF-Tu.GTP.arg1-tRNA + 22 EF-Tu.GTP.argX-tRNA + 55 EF-Tu.GTP.asn1-tRNA + 143 EF-Tu.GTP.asp1-tRNA + 22 EF-Tu.GTP.cysT-tRNA + 110 EF-Tu.GTP.gln1-tRNA + 44 EF-Tu.GTP.gln2-tRNA + 154 EF-Tu.GTP.glu1-tRNA + 143 EF-Tu.GTP.gly1-tRNA + 22 EF-Tu.GTP.glyT-tRNA + 11 EF-Tu.GTP.glyU-tRNA + 66 EF-Tu.GTP.hisR-tRNA + 88 EF-Tu.GTP.ile1-tRNA + 11 EF-Tu.GTP.ile2-tRNA + 66 EF-Tu.GTP.leu1-tRNA + 22 EF-Tu.GTP.leu2-tRNA + 33 EF-Tu.GTP.leuU-tRNA + 22 EF-Tu.GTP.leuZ-tRNA + 110 EF-Tu.GTP.lys1-tRNA + 44 EF-Tu.GTP.met1-tRNA + 66 EF-Tu.GTP.phe1-tRNA + 11 EF-Tu.GTP.pro2-tRNA + 11 EF-Tu.GTP.proL-tRNA + 33 EF-Tu.GTP.proM-tRNA + 11 EF-Tu.GTP.ser1-tRNA + 11 EF-Tu.GTP.ser2-tRNA + 11 EF-Tu.GTP.serT-tRNA + 22 EF-Tu.GTP.serV-tRNA + 66 EF-Tu.GTP.thr1-tRNA + 66 EF-Tu.GTP.thr3-tRNA + 22 EF-Tu.GTP.thrU-tRNA + 33 EF-Tu.GTP.trpT-tRNA + 55 EF-Tu.GTP.tyr1-tRNA + 132 EF-Tu.GTP.val1-tRNA + 44 EF-Tu.GTP.val2-tRNA + 33 EF-Tu.GTP.val3-tRNA + 10725 mg2 + rib_ini_b1270_11 -> rib_70_elo1_b1270_11_cplx. tl_elo_b1270_11_rib1, no gene assigned.
- 2134 H2O + rib_70_elo1_b1270_11_cplx -> 2134 EF-G.GDP + 2134 EF-Tu.GDP + 143 ala1_tRNA + 55 ala2_tRNA + 132 arg1_tRNA + 22 argX_tRNA + 55 asn1_tRNA + 143 asp1_tRNA + 22 cysT_tRNA + 11 fmet_tRNA + 110 gln1_tRNA + 44 gln2_tRNA + 154 glu1_tRNA + 143 gly1_tRNA + 22 glyT_tRNA + 11 glyU_tRNA + 4268 H+ + 66 hisR_tRNA + 88 ile1_tRNA + 11 ile2_tRNA + 66 leu1_tRNA + 22 leu2_tRNA + 33 leuU_tRNA + 22 leuZ_tRNA + 110 lys1_tRNA + 44 met1_tRNA + 10725 mg2 + 66 phe1_tRNA + 4268 Phosphate + 11 pro2_tRNA + 11 proL_tRNA + 33 proM_tRNA + rib_70_elo2_b1270_11_cplx + 11 ser1_tRNA + 11 ser2_tRNA + 11 serT_tRNA + 22 serV_tRNA + 66 thr1_tRNA + 66 thr3_tRNA + 22 thrU_tRNA + 33 trpT_tRNA + 44 tyr1_tRNA + 132 val1_tRNA + 44 val2_tRNA + 33 val3_tRNA. tl_elo_b1270_11_rib2, no gene assigned.
- 195 EF-G.GTP + 13 EF-Tu.GTP.ala1-tRNA + 5 EF-Tu.GTP.ala2-tRNA + 12 EF-Tu.GTP.arg1-tRNA + 2 EF-Tu.GTP.argX-tRNA + 5 EF-Tu.GTP.asn1-tRNA + 13 EF-Tu.GTP.asp1-tRNA + 2 EF-Tu.GTP.cysT-tRNA + 10 EF-Tu.GTP.gln1-tRNA + 4 EF-Tu.GTP.gln2-tRNA + 14 EF-Tu.GTP.glu1-tRNA + 13 EF-Tu.GTP.gly1-tRNA + 2 EF-Tu.GTP.glyT-tRNA + EF-Tu.GTP.glyU-tRNA + 6 EF-Tu.GTP.hisR-tRNA + 8 EF-Tu.GTP.ile1-tRNA + EF-Tu.GTP.ile2-tRNA + 6 EF-Tu.GTP.leu1-tRNA + 2 EF-Tu.GTP.leu2-tRNA + 3 EF-Tu.GTP.leuU-tRNA + 2 EF-Tu.GTP.leuZ-tRNA + 10 EF-Tu.GTP.lys1-tRNA + 4 EF-Tu.GTP.met1-tRNA + 6 EF-Tu.GTP.phe1-tRNA + EF-Tu.GTP.pro2-tRNA + EF-Tu.GTP.proL-tRNA + 3 EF-Tu.GTP.proM-tRNA + EF-Tu.GTP.ser1-tRNA + EF-Tu.GTP.ser2-tRNA + EF-Tu.GTP.serT-tRNA + 2 EF-Tu.GTP.serV-tRNA + 6 EF-Tu.GTP.thr1-tRNA + 6 EF-Tu.GTP.thr3-tRNA + 2 EF-Tu.GTP.thrU-tRNA + 3 EF-Tu.GTP.trpT-tRNA + 5 EF-Tu.GTP.tyr1-tRNA + 12 EF-Tu.GTP.val1-tRNA + 4 EF-Tu.GTP.val2-tRNA + 3 EF-Tu.GTP.val3-tRNA + 975 mg2 + rib_ini_b1270_1 -> rib_70_elo1_b1270_1_cplx. tl_elo_b1270_1_rib1, no gene assigned.
- 194 H2O + rib_70_elo1_b1270_1_cplx -> 194 EF-G.GDP + 194 EF-Tu.GDP + 13 ala1_tRNA + 5 ala2_tRNA + 12 arg1_tRNA + 2 argX_tRNA + 5 asn1_tRNA + 13 asp1_tRNA + 2 cysT_tRNA + fmet_tRNA + 10 gln1_tRNA + 4 gln2_tRNA + 14 glu1_tRNA + 13 gly1_tRNA + 2 glyT_tRNA + glyU_tRNA + 388 H+ + 6 hisR_tRNA + 8 ile1_tRNA + ile2_tRNA + 6 leu1_tRNA + 2 leu2_tRNA + 3 leuU_tRNA + 2 leuZ_tRNA + 10 lys1_tRNA + 4 met1_tRNA + 975 mg2 + 6 phe1_tRNA + 388 Phosphate + pro2_tRNA + proL_tRNA + 3 proM_tRNA + rib_70_elo2_b1270_1_cplx + ser1_tRNA + ser2_tRNA + serT_tRNA + 2 serV_tRNA + 6 thr1_tRNA + 6 thr3_tRNA + 2 thrU_tRNA + 3 trpT_tRNA + 4 tyr1_tRNA + 12 val1_tRNA + 4 val2_tRNA + 3 val3_tRNA. tl_elo_b1270_1_rib2, no gene assigned.
- 975 EF-G.GTP + 65 EF-Tu.GTP.ala1-tRNA + 25 EF-Tu.GTP.ala2-tRNA + 60 EF-Tu.GTP.arg1-tRNA + 10 EF-Tu.GTP.argX-tRNA + 25 EF-Tu.GTP.asn1-tRNA + 65 EF-Tu.GTP.asp1-tRNA + 10 EF-Tu.GTP.cysT-tRNA + 50 EF-Tu.GTP.gln1-tRNA + 20 EF-Tu.GTP.gln2-tRNA + 70 EF-Tu.GTP.glu1-tRNA + 65 EF-Tu.GTP.gly1-tRNA + 10 EF-Tu.GTP.glyT-tRNA + 5 EF-Tu.GTP.glyU-tRNA + 30 EF-Tu.GTP.hisR-tRNA + 40 EF-Tu.GTP.ile1-tRNA + 5 EF-Tu.GTP.ile2-tRNA + 30 EF-Tu.GTP.leu1-tRNA + 10 EF-Tu.GTP.leu2-tRNA + 15 EF-Tu.GTP.leuU-tRNA + 10 EF-Tu.GTP.leuZ-tRNA + 50 EF-Tu.GTP.lys1-tRNA + 20 EF-Tu.GTP.met1-tRNA + 30 EF-Tu.GTP.phe1-tRNA + 5 EF-Tu.GTP.pro2-tRNA + 5 EF-Tu.GTP.proL-tRNA + 15 EF-Tu.GTP.proM-tRNA + 5 EF-Tu.GTP.ser1-tRNA + 5 EF-Tu.GTP.ser2-tRNA + 5 EF-Tu.GTP.serT-tRNA + 10 EF-Tu.GTP.serV-tRNA + 30 EF-Tu.GTP.thr1-tRNA + 30 EF-Tu.GTP.thr3-tRNA + 10 EF-Tu.GTP.thrU-tRNA + 15 EF-Tu.GTP.trpT-tRNA + 25 EF-Tu.GTP.tyr1-tRNA + 60 EF-Tu.GTP.val1-tRNA + 20 EF-Tu.GTP.val2-tRNA + 15 EF-Tu.GTP.val3-tRNA + 4875 mg2 + rib_ini_b1270_5 -> rib_70_elo1_b1270_5_cplx. tl_elo_b1270_5_rib1, no gene assigned.